Escherichia_albertii_Metacyc (JunGeng/Microbiota-D3): L-lysine fermentation to acetate and butanoate
Organism: Escherichia albertii
4 reactions and 10 genes.

1. acetyl-CoA C-acetyltransferase;acetoacetyl-CoA thiolase;acetyl-CoA acetyltransferase;acetoacetyl-CoA beta-ketothiolase, EC 2.3.1.9
   2 acetyl-CoA <-> acetoacetyl-CoA + coenzyme A  (system)
   Genes: PS053_RS09440 or WP_059238351.1

2. acetate kinase, EC 2.7.2.1
   acetate + ATP <-> acetyl phosphate + ADP  (system)
   Genes: ackA or eutP or WP_044708624.1 or WP_103053781.1

3. phosphate acetyltransferase;phosphotransacetylase, EC 2.3.1.8
   acetyl-CoA + phosphate <-> acetyl phosphate + coenzyme A  (system)
   Genes: pta or WP_000361034.1 or WP_113623205.1

4. butyryl-CoA dehydrogenase;butanoyl-CoA dehydrogenase, EC 1.3.8.1
   butanoyl-CoA + ETF-Oxidized + H+ <-> crotonyl-CoA + ETF-Reduced  (system)
   Genes: PS053_RS10415
   Evidence: PMID 13130521, 13319294, 13130522, 7601336

Genes: PS053_RS09440, WP_059238351.1, ackA, eutP, WP_044708624.1, WP_103053781.1, PS053_RS10415, pta, WP_000361034.1, WP_113623205.1